One subsystem of Mada85 (Talon-Jost/SynCom), a genome-scale metabolic model of an organism or community that the file does not name: 6 reactions and 4 genes.

1. N6-(1,2-dicarboxyethyl)AMP AMP-lyase (fumarate-forming), EC 4.3.2.2
   Adenylosuccinate ⇌ AMP + Fumarate  (cytosol)
   Genes: gnl_DSMZ_unitig_0_quiver_consensus_2944010_2945359

2. 1-(5'-Phosphoribosyl)-5-amino-4-(N-succinocarboxamide)-imidazole AMP-lyase, EC 4.3.2.2
   SAICAR ⇌ H+ + Fumarate + AICAR  (cytosol)
   Genes: gnl_DSMZ_unitig_0_quiver_consensus_2944010_2945359

3. 10-Formyltetrahydrofolate:5'-phosphoribosyl-5-amino-4-imidazolecarboxamide formyltransferase, EC 2.1.2.3
   10-Formyltetrahydrofolate + AICAR ⇌ Tetrahydrofolate + FAICAR  (cytosol)
   Genes: gnl_DSMZ_unitig_0_quiver_consensus_2482473_2480887

4. IMP 1,2-hydrolase (decyclizing), EC 3.5.4.10
   H2O + IMP ⇌ FAICAR  (cytosol)
   Genes: gnl_DSMZ_unitig_0_quiver_consensus_2482473_2480887

5. NCAIR synthetase and NCAIR mutase, EC 6.3.4.18
   ATP + H2CO3 + AIR → Phosphate + H+ + ADP + 5'-Phosphoribosyl-4-carboxy-5-aminoimidazole  (cytosol)
   Genes: gnl_DSMZ_unitig_0_quiver_consensus_2370666_2369515

6. 1-(5-Phosphoribosyl)-5-amino-4-carboxyimidazole:L-aspartate ligase (ADP-forming), EC 6.3.2.6
   ATP + L-Aspartate + 5'-Phosphoribosyl-4-carboxy-5-aminoimidazole → Phosphate + H+ + ADP + SAICAR  (cytosol)
   Genes: gnl_DSMZ_unitig_0_quiver_consensus_227754_228623

Genes: gnl_DSMZ_unitig_0_quiver_consensus_2944010_2945359, gnl_DSMZ_unitig_0_quiver_consensus_2482473_2480887, gnl_DSMZ_unitig_0_quiver_consensus_227754_228623, gnl_DSMZ_unitig_0_quiver_consensus_2370666_2369515

Subsystem: IMPSYN-HIGH-HCO3